One subsystem of iRM588 (SophiaSantos/DesignOptimizationMicrobialCommunities), a genome-scale metabolic model of an organism or community that the file does not name: 46 reactions.
The model file names no subsystems; reactions are grouped by the subsystem or pathway that their identifiers have in BiGG, VMH, KEGG or MetaCyc, so a group may be only a fragment of its pathway.

reaction | equation | compartment | EC | gene rule | PMID
L-leucine transport via ABC system | leu-L [extra Cellular] + atp [cytosol] + h2o [cytosol] -> h [cytosol] + leu-L [cytosol] + pi [cytosol] + adp [cytosol] | several | - | - | -
L-valine transport via ABC system | val-L [extra Cellular] + atp [cytosol] + h2o [cytosol] -> h [cytosol] + val-L [cytosol] + pi [cytosol] + adp [cytosol] | several | - | - | -
VALt6 | h [extra Cellular] + val-L [extra Cellular] <-> h [cytosol] + val-L [cytosol] | several | - | - | -
L__LACt4 | h [extra Cellular] + lac-L [extra Cellular] -> h [cytosol] + lac-L [cytosol] | several | - | - | -
Magnesium transport in/out via permease (no H+) | mg2 [cytosol] <-> mg2 [extra Cellular] | several | - | - | -
Sulfate transport via ABC system | atp [cytosol] + so4 [extra Cellular] + h2o [cytosol] -> h [cytosol] + pi [cytosol] + adp [cytosol] + so4 [cytosol] | several | 3.6.3.25 | - | -
PIt6 | h [extra Cellular] + pi [extra Cellular] <-> h [cytosol] + pi [cytosol] | several | - | - | -
H2Ot5 | h2o [extra Cellular] <-> h2o [cytosol] | several | - | - | -
Manganese transport via ABC system | atp [cytosol] + h2o [cytosol] + mn2 [extra Cellular] -> h [cytosol] + pi [cytosol] + adp [cytosol] + mn2 [cytosol] | several | 3.6.3.35 | - | -
GLYt6 | gly [extra Cellular] + h [extra Cellular] <-> h [cytosol] + gly [cytosol] | several | - | - | -
ACt2 | h [extra Cellular] + ac [extra Cellular] <-> h [cytosol] + ac [cytosol] | several | - | - | -
URAt6 | h [extra Cellular] + ura [extra Cellular] <-> h [cytosol] + ura [cytosol] | several | - | - | -
L-glutamine transport via ABC system | atp [cytosol] + gln-L [extra Cellular] + h2o [cytosol] -> h [cytosol] + gln-L [cytosol] + pi [cytosol] + adp [cytosol] | several | 3.6.3.21 | - | -
Formate transport in via proton symport | for [extra Cellular] + h [extra Cellular] <-> h [cytosol] + for [cytosol] | several | - | - | -
Hydrogen transport | h2 [cytosol] <-> h2 [extra Cellular] | several | - | - | -
Phosphate transport via ABC system | pi [extra Cellular] + atp [cytosol] + h2o [cytosol] -> h [cytosol] + 2 pi [cytosol] + adp [cytosol] | several | 3.6.3.27 | - | -
Calcium efflux  via ABC system | atp [cytosol] + h2o [cytosol] + ca2 [cytosol] -> h [cytosol] + ca2 [extra Cellular] + pi [cytosol] + adp [cytosol] | several | 3.6.3, 3.6.3.8 | - | -
FUMt4 | fum [extra Cellular] + 3 h [extra Cellular] -> fum [cytosol] + 3 h [cytosol] | several | - | - | - Closed in the default model.
SUCFUMtdc | fum [extra Cellular] + succ [cytosol] <-> fum [cytosol] + succ [extra Cellular] | several | - | - | -
Iron (II) transport via ABC system | atp [cytosol] + h2o [cytosol] + fe2 [extra Cellular] -> h [cytosol] + pi [cytosol] + fe2 [cytosol] + adp [cytosol] | several | - | - | -
L-isoleucine transport via ABC system | atp [cytosol] + h2o [cytosol] + ile-L [extra Cellular] -> h [cytosol] + ile-L [cytosol] + pi [cytosol] + adp [cytosol] | several | - | - | -
CITt6 | cit [extra Cellular] + h [extra Cellular] <-> cit [cytosol] + h [cytosol] | several | - | - | -
Major Facilitator(MFS) TCDB:2.A.1.14.6 | cl [extra Cellular] <-> cl [cytosol] | several | - | - | -
MALt6 | h [extra Cellular] + mal-L [extra Cellular] <-> mal-L [cytosol] + h [cytosol] | several | - | - | -
Cobalt (Co+2) transport via diffusion (extracellular to cytoplasm) | cobalt2 [cytosol] <-> cobalt2 [extra Cellular] | several | - | - | -
Copper transport via ABC system | cu2 [extra Cellular] + atp [cytosol] + h2o [cytosol] -> h [cytosol] + cu2 [cytosol] + pi [cytosol] + adp [cytosol] | several | 3.6.3.4 | - | -
Molybdate transport via ABC system | atp [cytosol] + mobd [extra Cellular] + h2o [cytosol] -> h [cytosol] + pi [cytosol] + adp [cytosol] + mobd [cytosol] | several | 3.6.3.29 | - | -
Pyrophosphate energized proton pump | ppi [cytosol] + h2o [cytosol] -> h [extra Cellular] + 2 pi [cytosol] | several | 3.6.1.1 | - | -
Sulfate transport in via proton symport | h [extra Cellular] + so4 [extra Cellular] -> h [cytosol] + so4 [cytosol] | several | - | - | -
Ktabc | k [extra Cellular] + atp [cytosol] + h2o [cytosol] -> k [cytosol] + h [extra Cellular] + pi [cytosol] + adp [cytosol] | several | - | - | -
NH4t3 | k [cytosol] + nh4 [extra Cellular] -> k [extra Cellular] + nh4 [cytosol] | several | - | - | -
Kt6 | h [extra Cellular] + k [extra Cellular] -> h [cytosol] + k [cytosol] | several | - | - | -
Nickel transport in/out via permease(noH+) | ni2 [cytosol] <-> ni2 [extra Cellular] | several | - | - | -
Nickel transport via ABC system | ni2 [extra Cellular] + atp [cytosol] + h2o [cytosol] -> h [cytosol] + ni2 [cytosol] + pi [cytosol] + adp [cytosol] | several | 3.6.3.24 | - | -
Phosphate transport in/out via three Na+ symporter | pi [extra Cellular] + 3 na1 [extra Cellular] <-> 3 na1 [cytosol] + pi [cytosol] | several | - | - | -
NAt7 | h [extra Cellular] + na1 [cytosol] -> h [cytosol] + na1 [extra Cellular] | several | - | - | -
PROt5 | pro-L [extra Cellular] + na1 [extra Cellular] <-> pro-L [cytosol] + na1 [cytosol] | several | - | - | -
CD2abc2 | atp [cytosol] + cd2 [extra Cellular] + h2o [cytosol] -> h [cytosol] + pi [cytosol] + adp [cytosol] + cd2 [cytosol] | several | 3.6.3.46 | - | -
Cadmium transport out via ABC system | atp [cytosol] + h2o [cytosol] + cd2 [cytosol] -> h [cytosol] + cd2 [extra Cellular] + pi [cytosol] + adp [cytosol] | several | 3.6.3.3, 3.6.3.46 | - | -
PSRED3 | mql7 [cytosol] + 2 h [extra Cellular] + ss [extra Cellular] -> 2 h2s [extra Cellular] + mqn7 [cytosol] | several | - | - | -
NADH5 | 3 h [cytosol] + mqn7 [cytosol] + nadh [cytosol] -> mql7 [cytosol] + nad [cytosol] + 2 h [extra Cellular] | several | - | - | -
CYOR1m | mql7 [cytosol] + 2 ficytc [cytosol] -> 2 focytc [cytosol] + h [cytosol] + h [extra Cellular] + mqn7 [cytosol] | several | - | - | -
NADPH5 | 3 h [cytosol] + nadph [cytosol] + mqn7 [cytosol] -> nadp [cytosol] + mql7 [cytosol] + 2 h [extra Cellular] | several | - | - | -
HDH2 | 2 h [cytosol] + mqn7 [cytosol] + h2 [cytosol] -> mql7 [cytosol] + 2 h [extra Cellular] | several | - | - | -
ZN2abc1 | zn2 [cytosol] + atp [cytosol] + h2o [cytosol] -> h [cytosol] + zn2 [extra Cellular] + pi [cytosol] + adp [cytosol] | several | - | - | -
ZN2abc2 | zn2 [extra Cellular] + atp [cytosol] + h2o [cytosol] -> h [cytosol] + zn2 [cytosol] + pi [cytosol] + adp [cytosol] | several | - | - | -

Subsystem: Transport